Pathway: Styrene degradation - Salmonella enterica subsp. enterica serovar Typhimurium ST4/74
KEGG pathway seb00643
Organism: Salmonella enterica subsp. enterica serovar Typhimurium ST4/74 (Prokaryotes > Bacteria > Enterobacteria > Salmonella)
Derived from the reference map by orthology, which does not show that the pathway is active here.
Class: Metabolism > Xenobiotics biodegradation and metabolism

Reactions:
4-Maleylacetoacetate <=> 4-Fumarylacetoacetate (R03181, EC 5.2.1.2). Catalysed by maleylacetoacetate isomerase: STM474_2265.
Phenylacetaldehyde => Phenylacetic acid. Phenylacetaldehyde + NAD+ + H2O <=> Phenylacetic acid + NADH + H+ (R02536, EC 1.2.1.39). Catalysed by phenylacetaldehyde dehydrogenase: STM474_3278.
